Pathway: Fatty acid biosynthesis - Enterococcus sp. CR-Ec1
KEGG pathway eni00061
Organism: Enterococcus sp. CR-Ec1 (Prokaryotes > Bacteria > Bacilli > Enterococcus)
The steps and any description are KEGG's general ones. This genome's genes are matched to them by orthology.
Only part of this genome's gene assignments is listed here.
Class: Metabolism > Lipid metabolism

Fatty acid biosynthesis, elongation (module M00083, complete in this genome):
(1) Acetyl-[acyl-carrier protein] + Malonyl-[acyl-carrier protein] => Acetoacetyl-[acp]. Acetyl-[acyl-carrier protein] + Malonyl-[acyl-carrier protein] <=> Acetoacetyl-[acp] + CO2 + Acyl-carrier protein (R04355, EC 2.3.1.179). Catalysed by 3-oxoacyl-[acyl-carrier-protein] synthase II: fabF (CXM95_10280).
(2) Acetoacetyl-[acp] <=> (3R)-3-Hydroxybutanoyl-[acyl-carrier protein]. Reaction R04533.
(3) (3R)-3-Hydroxybutanoyl-[acyl-carrier protein] <=> But-2-enoyl-[acyl-carrier protein]. (3R)-3-Hydroxybutanoyl-[acyl-carrier protein] <=> But-2-enoyl-[acyl-carrier protein] + H2O (R04428, EC 4.2.1.59). Catalysed by 3-hydroxyacyl-[acyl-carrier-protein] dehydratase: fabZ (CXM95_08255), fabZ (CXM95_10270).
(4) But-2-enoyl-[acyl-carrier protein] <=> Butyryl-[acp]. Reaction R04429 or R04430.
(5) Butyryl-[acp] + Malonyl-[acyl-carrier protein] => 3-Oxohexanoyl-[acp]. Butyryl-[acp] + Malonyl-[acyl-carrier protein] <=> 3-Oxohexanoyl-[acp] + CO2 + Acyl-carrier protein (R04952, EC 2.3.1.179). Catalysed by 3-oxoacyl-[acyl-carrier-protein] synthase II: fabF.
(6) 3-Oxohexanoyl-[acp] <=> (3R)-3-Hydroxyhexanoyl-[acyl-carrier protein]. Reaction R04953.
(7) (3R)-3-Hydroxyhexanoyl-[acyl-carrier protein] <=> trans-Hex-2-enoyl-[acp]. (3R)-3-Hydroxyhexanoyl-[acyl-carrier protein] <=> trans-Hex-2-enoyl-[acp] + H2O (R04954, EC 4.2.1.59). Catalysed by 3-hydroxyacyl-[acyl-carrier-protein] dehydratase: fabZ.
(8) trans-Hex-2-enoyl-[acp] <=> Hexanoyl-[acp]. Reaction R04955 or R04956.
(9) Hexanoyl-[acp] + Malonyl-[acyl-carrier protein] => 3-Oxooctanoyl-[acp]. Hexanoyl-[acp] + Malonyl-[acyl-carrier protein] <=> 3-Oxooctanoyl-[acp] + CO2 + Acyl-carrier protein (R04957, EC 2.3.1.179). Catalysed by 3-oxoacyl-[acyl-carrier-protein] synthase II: fabF.
(10) 3-Oxooctanoyl-[acp] <=> (3R)-3-Hydroxyoctanoyl-[acyl-carrier protein]. Reaction R04536.
(11) (3R)-3-Hydroxyoctanoyl-[acyl-carrier protein] <=> trans-Oct-2-enoyl-[acp]. (3R)-3-Hydroxyoctanoyl-[acyl-carrier protein] <=> trans-Oct-2-enoyl-[acp] + H2O (R04537, EC 4.2.1.59). Catalysed by 3-hydroxyacyl-[acyl-carrier-protein] dehydratase: fabZ.
(12) trans-Oct-2-enoyl-[acp] <=> Octanoyl-[acp]. Reaction R04958 or R04959.
(13) Octanoyl-[acp] + Malonyl-[acyl-carrier protein] => 3-Oxodecanoyl-[acp]. Octanoyl-[acp] + Malonyl-[acyl-carrier protein] <=> 3-Oxodecanoyl-[acp] + CO2 + Acyl-carrier protein (R04960, EC 2.3.1.179). Catalysed by 3-oxoacyl-[acyl-carrier-protein] synthase II: fabF.
(14) 3-Oxodecanoyl-[acp] <=> (3R)-3-Hydroxydecanoyl-[acyl-carrier protein]. Reaction R04534.
(15) (3R)-3-Hydroxydecanoyl-[acyl-carrier protein] <=> trans-Dec-2-enoyl-[acp]. (3R)-3-Hydroxydecanoyl-[acyl-carrier protein] <=> trans-Dec-2-enoyl-[acp] + H2O (R04535, EC 4.2.1.59). Catalysed by 3-hydroxyacyl-[acyl-carrier-protein] dehydratase: fabZ.
(16) trans-Dec-2-enoyl-[acp] <=> Decanoyl-[acp]. Reaction R04961 or R04962.
(17) Decanoyl-[acp] + Malonyl-[acyl-carrier protein] => 3-Oxododecanoyl-[acp]. Decanoyl-[acp] + Malonyl-[acyl-carrier protein] <=> 3-Oxododecanoyl-[acp] + CO2 + Acyl-carrier protein (R04963, EC 2.3.1.179). Catalysed by 3-oxoacyl-[acyl-carrier-protein] synthase II: fabF.
(18) 3-Oxododecanoyl-[acp] <=> (3R)-3-Hydroxydodecanoyl-[acyl-carrier protein]. Reaction R04964.
(19) (3R)-3-Hydroxydodecanoyl-[acyl-carrier protein] <=> trans-Dodec-2-enoyl-[acp]. (3R)-3-Hydroxydodecanoyl-[acyl-carrier protein] <=> trans-Dodec-2-enoyl-[acp] + H2O (R04965, EC 4.2.1.59). Catalysed by 3-hydroxyacyl-[acyl-carrier-protein] dehydratase: fabZ.
(20) trans-Dodec-2-enoyl-[acp] <=> Dodecanoyl-[acyl-carrier protein]. Reaction R04724 or R04725.
(21) Dodecanoyl-[acyl-carrier protein] + Malonyl-[acyl-carrier protein] => 3-Oxotetradecanoyl-[acp]. Dodecanoyl-[acyl-carrier protein] + Malonyl-[acyl-carrier protein] <=> 3-Oxotetradecanoyl-[acp] + CO2 + Acyl-carrier protein (R04726, EC 2.3.1.179). Catalysed by 3-oxoacyl-[acyl-carrier-protein] synthase II: fabF.
(22) 3-Oxotetradecanoyl-[acp] <=> (3R)-3-Hydroxytetradecanoyl-[acyl-carrier protein]. Reaction R04566.
(23) (3R)-3-Hydroxytetradecanoyl-[acyl-carrier protein] <=> trans-Tetradec-2-enoyl-[acp]. (3R)-3-Hydroxytetradecanoyl-[acyl-carrier protein] <=> trans-Tetradec-2-enoyl-[acp] + H2O (R04568, EC 4.2.1.59). Catalysed by 3-hydroxyacyl-[acyl-carrier-protein] dehydratase: fabZ.
(24) trans-Tetradec-2-enoyl-[acp] <=> Tetradecanoyl-[acp]. Reaction R04966 or R04967.
(25) Tetradecanoyl-[acp] + Malonyl-[acyl-carrier protein] => 3-Oxohexadecanoyl-[acp]. Tetradecanoyl-[acp] + Malonyl-[acyl-carrier protein] <=> 3-Oxohexadecanoyl-[acp] + CO2 + Acyl-carrier protein (R04968, EC 2.3.1.179). Catalysed by 3-oxoacyl-[acyl-carrier-protein] synthase II: fabF.
(26) 3-Oxohexadecanoyl-[acp] <=> (3R)-3-Hydroxypalmitoyl-[acyl-carrier protein]. Reaction R04543.
(27) (3R)-3-Hydroxypalmitoyl-[acyl-carrier protein] <=> trans-Hexadec-2-enoyl-[acp]. (3R)-3-Hydroxypalmitoyl-[acyl-carrier protein] <=> trans-Hexadec-2-enoyl-[acp] + H2O (R04544, EC 4.2.1.59). Catalysed by 3-hydroxyacyl-[acyl-carrier-protein] dehydratase: fabZ.
(28) trans-Hexadec-2-enoyl-[acp] <=> Hexadecanoyl-[acp]. Reaction R04969 or R04970.

Further reactions:
  Acetyl-CoA <=> Malonyl-CoA. ATP + Acetyl-CoA + HCO3- <=> ADP + Orthophosphate + Malonyl-CoA (R00742, EC 6.4.1.2). Catalysed by acetyl-CoA carboxylase, biotin carboxylase subunit: accC (CXM95_10265); acetyl-CoA carboxylase carboxyl transferase subunit beta: CXM95_10260; acetyl-CoA carboxylase biotin carboxyl carrier protein: accB (CXM95_10275).
  Malonyl-CoA => Malonyl-[acyl-carrier protein]. Malonyl-CoA + Acyl-carrier protein <=> CoA + Malonyl-[acyl-carrier protein] (R01626, EC 2.3.1.39). Catalysed by [acyl-carrier-protein] S-malonyltransferase: fabD (CXM95_10290).
  Acyl-[acyl-carrier protein] + Malonyl-[acyl-carrier protein] => 3-Oxoacyl-[acyl-carrier protein]. Acyl-[acyl-carrier protein] + Malonyl-[acyl-carrier protein] <=> 3-Oxoacyl-[acyl-carrier protein] + CO2 + Acyl-carrier protein (R02768, EC 2.3.1.179). Catalysed by 3-oxoacyl-[acyl-carrier-protein] synthase II: fabF.
  (3R)-3-Hydroxyacyl-[acyl-carrier protein] <=> trans-2,3-Dehydroacyl-[acyl-carrier protein]. (3R)-3-Hydroxyacyl-[acyl-carrier protein] <=> trans-2,3-Dehydroacyl-[acyl-carrier protein] + H2O (R10208, EC 4.2.1.59). Catalysed by 3-hydroxyacyl-[acyl-carrier-protein] dehydratase: fabZ.
  Hexadecanoyl-[acp] + Malonyl-[acyl-carrier protein] => 3-Oxostearoyl-[acp]. Hexadecanoyl-[acp] + Malonyl-[acyl-carrier protein] <=> 3-Oxostearoyl-[acp] + Acyl-carrier protein + CO2 (R07762, EC 2.3.1.179). Catalysed by 3-oxoacyl-[acyl-carrier-protein] synthase II: fabF.
  (3R)-3-Hydroxyoctadecanoyl-[acyl-carrier protein] <=> (2E)-Octadecenoyl-[acp]. (3R)-3-Hydroxyoctadecanoyl-[acyl-carrier protein] <=> (2E)-Octadecenoyl-[acp] + H2O (R07764, EC 2.3.1.-, 4.2.1.-). Catalysed by 3-hydroxyacyl-[acyl-carrier-protein] dehydratase: fabZ.

Modules complete in this genome:
  Fatty acid biosynthesis, elongation (M00083)
